Aminosugar metabolism in Bacteroides fragilis 638R
Subsystem of Bacteroides fragilis 638R (maitevs/proyecto_redes), a genome-scale metabolic model of Bacteroides fragilis 638R. It holds 8 reactions and 18 genes.
The model file names no subsystems; reactions are grouped by the subsystem or pathway that their identifiers have in BiGG, VMH, KEGG or MetaCyc, so a group may be only a fragment of its pathway.

reaction | equation | compartment | EC | gene rule | PMID
Hexokinase (D-Glucosamine:ATP) | ATP-energy + D-Glucosamine -> ADP + D-Glucosamine 6-phosphate + H+ | cytosol | 2.7.1.1, 2.7.1.8 | - | -
UDP-N-acetyl-D-glucosamine 2-epimerase (Hydrolysis) | H2O + UDP-N-acetyl-alpha-D-glucosamine(2-) <-> N-acetyl-D-mannosamine + H+ + UDP | cytosol | 3.2.1.183, 5.1.3.14, 5.1.3.7 | 862962.26.peg.1107 or 862962.26.peg.1900 or 862962.26.peg.3911 or 862962.26.peg.4670 or 862962.26.peg.1944 or 862962.26.peg.1446 or 862962.26.peg.1100 | -
N-Acetylglucosamine 2-Epimerase | N-acetyl-D-glucosamine <-> N-acetyl-D-mannosamine | cytosol | 5.1.3.8 | 862962.26.peg.852 or 862962.26.peg.4276 or 862962.26.peg.1724 | -
N-acetylneuraminate synthase | N-acetyl-D-mannosamine + H2O + Phosphoenolpyruvate -> N-acetylneuraminate + phosphate | cytosol | - | 862962.26.peg.3918 | -
CMP Sialic Acid Synthase | N-acetylneuraminate + CTP -> CMP-N-acetyl-beta-neuraminate(2-) + Diphosphate | cytosol | - | 862962.26.peg.1738 or 862962.26.peg.4053 or 862962.26.peg.3919 | -
UDP-N-acetylglucosamine 1-carboxyvinyltransferase (EC 2.5.1.7) | Phosphoenolpyruvate + UDP-N-acetyl-alpha-D-glucosamine(2-) <-> phosphate + UDP-N-acetyl-3-O-(1-carboxyvinyl)-D-glucosamine | cytosol | 2.5.1.7 | 862962.26.peg.3659 | -
CDPglucose 4,6-hydro-lyase | CDPglucose -> CDP-4-dehydro-6-deoxy-D-glucose + H2O | cytosol | - | 862962.26.peg.2669 or 862962.26.peg.3622 | -
Beta-1,4-N-acetylmannosaminyltransferase | UDP-N-acetyl-D-mannosamine + Undecaprenyl diphospho-N-acetyl-glucosamine <-> N-Acetyl-beta-D-mannosaminyl-1,4-N-acetyl-D- glucosaminyldiphosphoundecaprenol + H+ + UDP | cytosol | - | 862962.26.peg.2902 | -